Butanoate metabolism in Shewanella sp. S8
Subsystem of Shewanella_sp__S8_bc8__testmultiplegenomes_RAST_fbamodel_SEED_model (TheMEMOLab/SalmonMicrobialGenomeAtlas_SMGA), a genome-scale metabolic model of Shewanella sp. S8. It holds 3 reactions and 8 genes.
The model file names no subsystems; reactions are grouped by the subsystem or pathway that their identifiers have in BiGG, VMH, KEGG or MetaCyc, so a group may be only a fragment of its pathway.

1. rxn02527 (rxn02527_c0), EC 1.1.1.-
   NADH + H+ + Butanal -> NAD + n-Butanol  (cytosol_0)
   Genes: Shewanella_sp._S8_bc8__testmultiplegenomes.RAST.CDS.551

2. Malate NAD plus oxidoreductase decarboxylating (rxn00160_c0), EC 1.1.1.83
   NAD + D-Malate -> NADH + CO2 + Pyruvate  (cytosol_0)
   Genes: Shewanella_sp._S8_bc8__testmultiplegenomes.RAST.CDS.1829

3. Acetoacetate:CoA ligase (AMP-forming) (rxn00988_c0), EC 6.2.1.16
   ATP + CoA + Acetoacetate -> PPi + AMP + H+ + Acetoacetyl-CoA  (cytosol_0)
   Genes: (Shewanella_sp._S8_bc8__testmultiplegenomes.RAST.CDS.2660 or Shewanella_sp._S8_bc8__testmultiplegenomes.RAST.CDS.4306 or Shewanella_sp._S8_bc8__testmultiplegenomes.RAST.CDS.759 or Shewanella_sp._S8_bc8__testmultiplegenomes.RAST.CDS.451 or Shewanella_sp._S8_bc8__testmultiplegenomes.RAST.CDS.3465) and Shewanella_sp._S8_bc8__testmultiplegenomes.RAST.CDS.2452

Genes: Shewanella_sp._S8_bc8__testmultiplegenomes.RAST.CDS.551, Shewanella_sp._S8_bc8__testmultiplegenomes.RAST.CDS.1829, Shewanella_sp._S8_bc8__testmultiplegenomes.RAST.CDS.2660, Shewanella_sp._S8_bc8__testmultiplegenomes.RAST.CDS.4306, Shewanella_sp._S8_bc8__testmultiplegenomes.RAST.CDS.759, Shewanella_sp._S8_bc8__testmultiplegenomes.RAST.CDS.451, Shewanella_sp._S8_bc8__testmultiplegenomes.RAST.CDS.3465, Shewanella_sp._S8_bc8__testmultiplegenomes.RAST.CDS.2452